output_orthofinder_from_ec042 (PaulineGHG/aucomana): CDP-diacylglycerol biosynthesis II
Organism: an organism or community that the file does not name
4 reactions and 4 genes.

reaction | equation | compartment | EC | gene rule | PMID
GLYC3PDEHYDROGBIOSYN-RXN: glycerol-3-phosphate dehydrogenase | glycerone phosphate + NAD(P)H + H+ → sn-glycerol 3-phosphate + NAD(P)+ | cytosol | - | UTI89_C4149 | -
RXN-10462: glycerol-3-phosphate acyltransferase | an acyl-[acyl-carrier protein] + sn-glycerol 3-phosphate → a 1-acyl-sn-glycerol 3-phosphate + a soluble [acyl-carrier protein] | cytosol | - | UTI89_C4611 | -
1-ACYLGLYCEROL-3-P-ACYLTRANSFER-RXN: 1-acyl-glycerol-3-phosphate acyltransferase | an acyl-[acyl-carrier protein] + a 1-acyl-sn-glycerol 3-phosphate → a 1,2-diacyl-sn-glycerol 3-phosphate + a soluble [acyl-carrier protein] | cytosol | - | UTI89_C3444 | -
CDPDIGLYSYN-RXN: phosphatidate cytidylyltransferase | H+ + CTP + a 1,2-diacyl-sn-glycerol 3-phosphate → a CDP-diacylglycerol + diphosphate | cytosol | - | UTI89_C0190 | -

Genes: UTI89_C3444, UTI89_C0190, UTI89_C4149, UTI89_C4611